A KEGG organism pathway
Organism: Enterococcus faecalis ATCC 29212 (Prokaryotes > Bacteria > Bacilli > Enterococcus)
The steps and any description are KEGG's general ones. This genome's genes are matched to them by orthology.

Reactions
  1-Hydroxymethylnaphthalene => 1-Naphthaldehyde. 1-Hydroxymethylnaphthalene + NAD+ <=> 1-Naphthaldehyde + NADH + H+ (R06917, EC 1.1.1.1). Catalysed by acetaldehyde dehydrogenase / alcohol dehydrogenase: DR75_2836.
  (2-Naphthyl)methanol => 2-Naphthaldehyde. (2-Naphthyl)methanol + NAD+ <=> 2-Naphthaldehyde + NADH + H+ (R06927, EC 1.1.1.1). Catalysed by acetaldehyde dehydrogenase / alcohol dehydrogenase: DR75_2836.

Name of this pathway: Naphthalene degradation - Enterococcus faecalis ATCC 29212
KEGG pathway efq00626
Class: Metabolism > Xenobiotics biodegradation and metabolism
